glycine cleavage in Phaeodactylum tricornutum
Subsystem of 16bestgem Phaeodactylum tricornutum, a genome-scale metabolic model of Phaeodactylum tricornutum. It holds 3 reactions and 8 genes.

- glycine + a [glycine-cleavage complex H protein] N6-[(R)-lipoyl]-L-lysine + H+ <-> a [glycine-cleavage complex H protein] N6-aminomethyldihydrolipoyl-L-lysine + CO2 in the cytosol. P-protein, encoded by (PHATRDRAFT_22187) or (PHATRDRAFT_26432) or (PHATRDRAFT_25495) or (PHATR_43788).
- a [glycine-cleavage complex H protein] N6-aminomethyldihydrolipoyl-L-lysine + a tetrahydrofolate <-> a [glycine-cleavage complex H protein] N6-dihydrolipoyl-L-lysine + a 5,10-methylenetetrahydrofolate + ammonium in the cytosol. S-aminomethyldihydrolipoylprotein:(6S)-tetrahydrofolate aminomethyltransferase (ammonia-forming), encoded by (PHATRDRAFT_49341) or (PHATRDRAFT_bd521) or (PHATRDRAFT_12106).
- a [glycine-cleavage complex H protein] N6-dihydrolipoyl-L-lysine + NAD+ <-> a [glycine-cleavage complex H protein] N6-[(R)-lipoyl]-L-lysine + NADH + H+ in the cytosol. lipoamide dehydrogenase, encoded by (PHATRDRAFT_30113) or (PHATRDRAFT_26432).

Genes: PHATRDRAFT_22187, PHATRDRAFT_26432, PHATRDRAFT_25495, PHATR_43788, PHATRDRAFT_49341, PHATRDRAFT_bd521, PHATRDRAFT_12106, PHATRDRAFT_30113